One subsystem of The Consensus Genome-Scale Metabolic Model of Yeast (hongzhonglu/digital_cell_course), a genome-scale metabolic model of Saccharomyces cerevisiae S288C: 28 reactions and 12 genes.

- acetyl-CoA + ACP1 <-> acetyl-ACP + coenzyme A in the mitochondrion. acetyl-CoA ACP transacylase, encoded by ACP1. PMID 15387819.
- acetyl-CoA + ATP + bicarbonate -> ADP + H+ + malonyl-CoA + phosphate in the mitochondrion. acetyl-Coa carboxylase (EC 6.3.4.14, 6.4.1.2), encoded by HFA1. PMID 14761959.
- acetyl-CoA + ATP + bicarbonate -> ADP + H+ + malonyl-CoA + phosphate in the cytoplasm. acetyl-CoA carboxylase, reaction (EC 6.3.4.14), encoded by BPL1 and ACC1.
- acetyl-CoA + 21 H+ + 7 malonyl-CoA + 14 NADPH -> 7 carbon dioxide + 7 coenzyme A + 7 H2O + 14 NADP(+) + palmitoyl-CoA in the cytoplasm. fatty-acyl-CoA synthase (n-C16:0CoA) (EC 2.3.1.86), encoded by FAS1 and FAS2. PMID 22345606.
- acetyl-CoA + 24 H+ + 8 malonyl-CoA + 16 NADPH -> 8 carbon dioxide + 8 coenzyme A + 8 H2O + 16 NADP(+) + stearoyl-CoA in the cytoplasm. fatty-acyl-CoA synthase (n-C18:0CoA) (EC 2.3.1.86), encoded by FAS1 and FAS2. PMID 22345606.
- H+ + NADPH + acetoacetyl-ACP -> NADP(+) + 3-hydroxybutanoyl-ACP in the mitochondrion. 3-oxoacyl-ACP reductase (3-hydroxybutanoyl-ACP) (EC 1.1.1.100), encoded by OAR1. PMID 9388293.
- H+ + NADPH + 3-oxo-hexanoyl-ACP -> NADP(+) + 3-hydroxyhexanoyl-ACP in the mitochondrion. 3-oxoacyl-ACP reductase (3-hydroxyhexanoyl-ACP) (EC 1.1.1.100), encoded by OAR1. PMID 9388293.
- H+ + NADPH + 3-oxo-octanoyl-ACP -> NADP(+) + 3-hydroxyoctanoyl-ACP in the mitochondrion. 3-oxoacyl-ACP reductase (3-hydroxyoctanoyl-ACP) (EC 1.1.1.100), encoded by OAR1. PMID 9388293. MetaNetX ID curated (PR #220)
- coenzyme A + ATP + laurate <-> lauroyl-CoA + AMP + diphosphate in the endoplasmic reticulum membrane. fatty-acid--CoA ligase (dodecanoate), ER membrane (EC 6.2.1.3), encoded by FAA1. PMID 22345606.
- coenzyme A + ATP + myristate <-> myristoyl-CoA + AMP + diphosphate in the endoplasmic reticulum membrane. fatty-acid--CoA ligase (tetradecanoate), ER membrane (EC 6.2.1.3), encoded by FAA4 or FAA1. PMID 22345606.
- coenzyme A + ATP + palmitate <-> palmitoyl-CoA + AMP + diphosphate in the endoplasmic reticulum membrane. fatty-acid--CoA ligase (hexadecanoate), ER membrane (EC 6.2.1.3), encoded by FAA4 or FAA1. PMID 22345606.
- coenzyme A + ATP + palmitoleate <-> palmitoleoyl-CoA(4-) + AMP + diphosphate in the endoplasmic reticulum membrane. fatty-acid--CoA ligase (hexadecenoate), ER membrane (EC 6.2.1.3), encoded by FAA4 or FAA1. PMID 22345606.
- coenzyme A + ATP + stearate <-> stearoyl-CoA + AMP + diphosphate in the endoplasmic reticulum membrane. fatty-acid--CoA ligase (octadecanoate), ER membrane (EC 6.2.1.3), encoded by FAA4 or FAA1. PMID 22345606.
- coenzyme A + ATP + oleate <-> oleoyl-CoA + AMP + diphosphate in the endoplasmic reticulum membrane. fatty-acid--CoA ligase (octadecenoate), ER membrane (EC 6.2.1.3), encoded by FAA4 or FAA1. PMID 22345606.
- coenzyme A + ATP + laurate <-> diphosphate + AMP + lauroyl-CoA in the lipid particle. fatty-acid--CoA ligase (dodecanoate), lipid particle (EC 6.2.1.3), encoded by FAA1. PMID 22345606.
- coenzyme A + ATP + myristate <-> diphosphate + AMP + myristoyl-CoA in the lipid particle. fatty-acid--CoA ligase (tetradecanoate), lipid particle (EC 6.2.1.3), encoded by FAA4 or FAA1. PMID 22345606.
- coenzyme A + ATP + palmitate <-> diphosphate + AMP + palmitoyl-CoA in the lipid particle. fatty-acid--CoA ligase (hexadecanoate), lipid particle (EC 6.2.1.3), encoded by FAA4 or FAA1. PMID 22345606.
- coenzyme A + ATP + palmitoleate <-> diphosphate + AMP + palmitoleoyl-CoA(4-) in the lipid particle. fatty-acid--CoA ligase (hexadecenoate), lipid particle (EC 6.2.1.3), encoded by FAA4 or FAA1. PMID 22345606.
- coenzyme A + ATP + stearate <-> diphosphate + AMP + stearoyl-CoA in the lipid particle. fatty-acid--CoA ligase (octadecanoate), lipid particle (EC 6.2.1.3), encoded by FAA4 or FAA1. PMID 22345606.
- coenzyme A + ATP + oleate <-> diphosphate + AMP + oleoyl-CoA in the lipid particle. fatty-acid--CoA ligase (octadecenoate), lipid particle (EC 6.2.1.3), encoded by FAA4 or FAA1. PMID 22345606.
- ATP + coenzyme A + stearate <-> AMP + diphosphate + stearoyl-CoA in the peroxisome. fatty-acid--CoA ligase (octadecanoate), peroxisome (EC 6.2.1.3), encoded by FAA2. PMID 22345606.
- coenzyme A + ATP + behenate <-> docosanoyl-CoA + AMP + diphosphate in the endoplasmic reticulum membrane. fatty-acid--CoA ligase (behenate), ER membrane, encoded by FAT1. PMID 22345606.
- coenzyme A + ATP + lignoceric acid <-> tetracosanoyl-CoA + AMP + diphosphate in the endoplasmic reticulum membrane. fatty-acid--CoA ligase (lignoceric acid), ER membrane, encoded by FAT1. PMID 22345606.
- coenzyme A + ATP + cerotic acid <-> hexacosanoyl-CoA + AMP + diphosphate in the endoplasmic reticulum membrane. fatty-acid--CoA ligase (cerotic acid), ER membrane, encoded by FAT1. PMID 22345606.
- coenzyme A + ATP + behenate <-> diphosphate + AMP + docosanoyl-CoA in the lipid particle. fatty-acid--CoA ligase (behenate), lipid particle, encoded by FAT1. PMID 22345606.
- coenzyme A + ATP + lignoceric acid <-> diphosphate + AMP + tetracosanoyl-CoA in the lipid particle. fatty-acid--CoA ligase (lignoceric acid), lipid particle, encoded by FAT1. PMID 22345606.
- coenzyme A + ATP + cerotic acid <-> diphosphate + AMP + hexacosanoyl-CoA in the lipid particle. fatty-acid--CoA ligase (cerotic acid), lipid particle, encoded by FAT1. PMID 22345606.
- ATP + coenzyme A + (9Z,12Z)-octadecadienoate -> AMP + diphosphate + trans-2,cis-9-octadecadienoyl-CoA in the cytoplasm. long-chain-fatty-acid---CoA ligase (EC 6.2.1.3), encoded by FAA1 or FAA2 or FAA4 or FAA3. metabolites observed in metabolomics data (PR #156)

Genes: ACP1, HFA1, BPL1, ACC1, FAS1, FAS2, OAR1, FAA1, FAA4, FAA2, FAT1, FAA3

Subsystem: Fatty acid biosynthesis